AGORA2 Paraclostridium bifermentans WYM: Glycolysis/gluconeogenesis
Organism: Paraclostridium bifermentans WYM
30 reactions and 26 genes.
Reactions are grouped by the subsystem they have in other AGORA2 strains.

- Water + Salicin 6-phosphate => 2-(Hydroxymethyl)phenol + D-Glucose 6-phosphate in the cytoplasm. 6-phospho-beta-glucosidase (EC 3.2.1.86), encoded by Paraclostridium_bifermentans_WYM__.RAST.CDS.135.
- D-Glucose 6-phosphate <=> beta-D-glucose 6-phosphate in the cytoplasm. alpha-D-Glucose 6-phosphate ketol-isomerase (EC 5.3.1.9), encoded by Paraclostridium_bifermentans_WYM__.RAST.CDS.2068.
- beta-D-glucose 6-phosphate <=> D-Fructose 6-phosphate in the cytoplasm. beta-D-Glucose 6-phosphate ketol-isomerase (EC 5.3.1.9), encoded by Paraclostridium_bifermentans_WYM__.RAST.CDS.2068.
- ATP + D-Fructose 6-phosphate => ADP + D-Fructose 1,6-bisphosphate + proton in the cytoplasm. Phosphofructokinase (EC 2.7.1.11), encoded by Paraclostridium_bifermentans_WYM__.RAST.CDS.2031.
- D-Fructose 1,6-bisphosphate <=> Dihydroxyacetone phosphate + Glyceraldehyde 3-phosphate in the cytoplasm. Fructose-Bisphosphate Aldolase (EC 4.1.2.13), encoded by Paraclostridium_bifermentans_WYM__.RAST.CDS.38.
- Dihydroxyacetone phosphate <=> Glyceraldehyde 3-phosphate in the cytoplasm. Triose-Phosphate Isomerase (EC 5.3.1.1), encoded by Paraclostridium_bifermentans_WYM__.RAST.CDS.1231.
- Glyceraldehyde 3-phosphate + Nicotinamide adenine dinucleotide + hydrogenphosphate <=> 3-Phospho-D-glyceroyl phosphate + proton + Nicotinamide adenine dinucleotide - reduced in the cytoplasm. Glyceraldehyde-3-Phosphate Dehydrogenase (EC 1.2.1.12, 1.2.1.59), encoded by Paraclostridium_bifermentans_WYM__.RAST.CDS.1233 or Paraclostridium_bifermentans_WYM__.RAST.CDS.1467.
- 3-Phospho-D-glycerate + ATP <=> 3-Phospho-D-glyceroyl phosphate + ADP in the cytoplasm. Phosphoglycerate Kinase (EC 2.7.2.3), encoded by Paraclostridium_bifermentans_WYM__.RAST.CDS.1232.
- D-Fructose 1,6-bisphosphate + Water => D-Fructose 6-phosphate + hydrogenphosphate in the cytoplasm. Fructose-Bisphosphatase (EC 3.1.3.11), encoded by Paraclostridium_bifermentans_WYM__.RAST.CDS.258 or Paraclostridium_bifermentans_WYM__.RAST.CDS.1842.
- D-Glucose 6-phosphate <=> D-Fructose 6-phosphate in the cytoplasm. Glucose-6-Phosphate Isomerase (EC 5.3.1.9), encoded by Paraclostridium_bifermentans_WYM__.RAST.CDS.2068.
- D-Glucose 1-phosphate <=> D-Glucose 6-phosphate in the cytoplasm. Phosphoglucomutase (EC 5.4.2.2, 5.4.2.5, 5.4.2.8), no gene assigned.
- Water + Salicin 6-phosphate => 2-(Hydroxymethyl)phenol + beta-D-glucose 6-phosphate in the cytoplasm. Salicin 6 phosphate glucohydrolase (EC 3.2.1.86), encoded by Paraclostridium_bifermentans_WYM__.RAST.CDS.135.
- Arbutin 6-phosphate + Water => D-Glucose 6-phosphate + Hydroquinone in the cytoplasm. Arbutin 6-phosphate glucohydrolase (EC 3.2.1.86), encoded by Paraclostridium_bifermentans_WYM__.RAST.CDS.135.
- Arbutin 6-phosphate + Water => beta-D-glucose 6-phosphate + Hydroquinone in the cytoplasm. Arbutin 6-phosphate glucohydrolase (EC 3.2.1.86), encoded by Paraclostridium_bifermentans_WYM__.RAST.CDS.135.
- Ethanol + Nicotinamide adenine dinucleotide <=> Acetaldehyde + proton + Nicotinamide adenine dinucleotide - reduced in the cytoplasm. alcohol dehydrogenase (ethanol) (EC 1.1.1.1, 1.1.1.71), encoded by Paraclostridium_bifermentans_WYM__.RAST.CDS.25 or Paraclostridium_bifermentans_WYM__.RAST.CDS.2542 or Paraclostridium_bifermentans_WYM__.RAST.CDS.1450.
- Acetaldehyde + Water + Nicotinamide adenine dinucleotide => Acetate + 2 proton + Nicotinamide adenine dinucleotide - reduced in the cytoplasm. Aldehyde Dehydrogenase (Acetaldehyde, NAD) (EC 1.2.1.3, 1.2.1.5), encoded by Paraclostridium_bifermentans_WYM__.RAST.CDS.3236.
- Acetate + ATP + Coenzyme A => Acetyl-CoA + AMP + Diphosphate in the cytoplasm. Acetyl Coenzyme A Synthetase (EC 6.2.1.1), no gene assigned.
- 6-Phospho-beta-D-glucosyl-(1,4)-D-glucose + Water => D-Glucose 6-phosphate + D-glucose in the cytoplasm. 6-phospho-beta-glucosidase (EC 3.2.1.86), encoded by Paraclostridium_bifermentans_WYM__.RAST.CDS.135.
- beta D-glucose <=> D-glucose in the cytoplasm. aldose 1-epimerase (glucose), reversible (EC 5.1.3.3), encoded by Paraclostridium_bifermentans_WYM__.RAST.CDS.1379.
- ATP + D-glucose => ADP + D-Glucose 6-phosphate + proton in the cytoplasm. Hexokinase (D-Glucose:ATP) (EC 2.7.1.1, 2.7.1.2), no gene assigned.
- D-Glycerate 2-phosphate <=> Water + Phosphoenolpyruvate in the cytoplasm. Enolase (EC 4.2.1.11), encoded by Paraclostridium_bifermentans_WYM__.RAST.CDS.1229.
- ADP + proton + Phosphoenolpyruvate => ATP + Pyruvate in the cytoplasm. Pyruvate Kinase (EC 2.7.1.40), encoded by Paraclostridium_bifermentans_WYM__.RAST.CDS.2032.
- L-lactate + Nicotinamide adenine dinucleotide <=> proton + Nicotinamide adenine dinucleotide - reduced + Pyruvate in the cytoplasm. L-Lactate Dehydrogenase (EC 1.1.1.27), encoded by Paraclostridium_bifermentans_WYM__.RAST.CDS.1368.
- ATP + hydrogenphosphate + Pyruvate => AMP + proton + Phosphoenolpyruvate + Diphosphate in the cytoplasm. Pyruvate,phosphate dikinase. (EC 2.7.9.1), encoded by Paraclostridium_bifermentans_WYM__.RAST.CDS.834.
- ATP + D-Fructose 1-phosphate => ADP + D-Fructose 1,6-bisphosphate + proton in the cytoplasm. fructose-1-phosphate kinase (EC 2.7.1.56), encoded by Paraclostridium_bifermentans_WYM__.RAST.CDS.459 and Paraclostridium_bifermentans_WYM__.RAST.CDS.1500.
- ATP + D-Glucose 1-phosphate + proton => ADP alpha-D-glucoside(2-) + Diphosphate in the cytoplasm. glucose-1-phosphate adenylyltransferase (EC 2.7.7.27), encoded by Paraclostridium_bifermentans_WYM__.RAST.CDS.553 and Paraclostridium_bifermentans_WYM__.RAST.CDS.552.
- dihydrolipoamide + Nicotinamide adenine dinucleotide => proton + lipoamide + Nicotinamide adenine dinucleotide - reduced in the cytoplasm. pyruvate dehydrogenase (dihydrolipoamide dehydrogenase) (EC 1.8.1.4), encoded by Paraclostridium_bifermentans_WYM__.RAST.CDS.1997.
- ATP + D-Tagatose 6-phosphate => ADP + proton + D-Tagatose 1,6-biphosphate in the cytoplasm. Phosphofructokinase (EC 2.7.1.11), encoded by (Paraclostridium_bifermentans_WYM__.RAST.CDS.1500 and Paraclostridium_bifermentans_WYM__.RAST.CDS.459) or Paraclostridium_bifermentans_WYM__.RAST.CDS.2031.
- D-Glycerate 2-phosphate <=> 3-Phospho-D-glycerate in the cytoplasm. Phosphoglycerate Mutase (EC 5.4.2.1, 5.4.2.11, 5.4.2.12), encoded by Paraclostridium_bifermentans_WYM__.RAST.CDS.1337 or Paraclostridium_bifermentans_WYM__.RAST.CDS.1230.
- D-Glyceraldehyde + Water + Nicotinamide adenine dinucleotide <=> D-glycerate + 2 proton + Nicotinamide adenine dinucleotide - reduced in the cytoplasm. D-Glyceraldehyde:NAD+ Oxidoreductase Ec:1.2.1.3, encoded by Paraclostridium_bifermentans_WYM__.RAST.CDS.3236.

Genes: Paraclostridium_bifermentans_WYM__.RAST.CDS.135, Paraclostridium_bifermentans_WYM__.RAST.CDS.25, Paraclostridium_bifermentans_WYM__.RAST.CDS.2542, Paraclostridium_bifermentans_WYM__.RAST.CDS.1450, Paraclostridium_bifermentans_WYM__.RAST.CDS.3236, Paraclostridium_bifermentans_WYM__.RAST.CDS.1229, Paraclostridium_bifermentans_WYM__.RAST.CDS.38, Paraclostridium_bifermentans_WYM__.RAST.CDS.258, Paraclostridium_bifermentans_WYM__.RAST.CDS.1842, Paraclostridium_bifermentans_WYM__.RAST.CDS.459, Paraclostridium_bifermentans_WYM__.RAST.CDS.1500, Paraclostridium_bifermentans_WYM__.RAST.CDS.2068, Paraclostridium_bifermentans_WYM__.RAST.CDS.1379, Paraclostridium_bifermentans_WYM__.RAST.CDS.1233, Paraclostridium_bifermentans_WYM__.RAST.CDS.1467, Paraclostridium_bifermentans_WYM__.RAST.CDS.553, Paraclostridium_bifermentans_WYM__.RAST.CDS.552, Paraclostridium_bifermentans_WYM__.RAST.CDS.1368, Paraclostridium_bifermentans_WYM__.RAST.CDS.1997, Paraclostridium_bifermentans_WYM__.RAST.CDS.2031, Paraclostridium_bifermentans_WYM__.RAST.CDS.1232, Paraclostridium_bifermentans_WYM__.RAST.CDS.1337, Paraclostridium_bifermentans_WYM__.RAST.CDS.1230, Paraclostridium_bifermentans_WYM__.RAST.CDS.834, Paraclostridium_bifermentans_WYM__.RAST.CDS.2032, Paraclostridium_bifermentans_WYM__.RAST.CDS.1231